One subsystem of Escherichia_30 (cgj-tang/MAMBO_MCMC_run), a genome-scale metabolic model of an organism or community that the file does not name: 3 reactions and 4 genes.
The model file names no subsystems; reactions are grouped by the subsystem or pathway that their identifiers have in BiGG, VMH, KEGG or MetaCyc, so a group may be only a fragment of its pathway.

1. 1,4-dihydroxy-2-naphthoate octaprenyltransferase, EC 2.5.1.74
   H+ + 1-4-Dihydroxy-2-naphthoate + Farnesylfarnesylgeraniol -> CO2 + PPi + 2-Demethylmenaquinol 8  (cytosol_0)
   Genes: kb|g.2944.peg.4730

2. GTP 7,8-8,9-dihydrolase, EC 3.5.4.16
   H2O + GTP -> Formate + H+ + 7,8-Dihydroneopterin 3'-triphosphate  (cytosol_0)
   Genes: (kb|g.2944.peg.1625) or (kb|g.2944.peg.1748)

3. ATP:2,3-dihydroxybenzoate adenylyltransferase, EC 2.7.7.58
   ATP + H+ + 2,3-Dihydroxybenzoate <-> PPi + (2,3-Dihydroxybenzoyl)adenylate  (cytosol_0)
   Genes: kb|g.2944.peg.2080

Genes: kb|g.2944.peg.4730, kb|g.2944.peg.1625, kb|g.2944.peg.1748, kb|g.2944.peg.2080

Subsystem: superpathway of chorismate metabolism